# Nitrogen metabolism - Helicobacter pylori Cuz20
KEGG pathway hpu00910
Organism: Helicobacter pylori Cuz20 (Prokaryotes > Bacteria > Campylobacterota > Helicobacter)
The steps and any description are KEGG's general ones. This genome's genes are matched to them by orthology.
Class: Metabolism > Energy metabolism

The biological process of the nitrogen cycle is a complex interplay among different microorganisms catalyzing different reactions, where nitrogen is found in various oxidation states ranging from +5 in nitrate to -3 in ammonia. The core nitrogen cycle involves four reduction pathways and two oxidation pathways. Nitrogen fixation is the process of reducing atmospheric molecular nitrogen to ammonia, a biologically useful reduced form incorporated into amino acids and other vital compounds. The ability of fixing atmospheric nitrogen by the nitrogenase enzyme complex is present in restricted prokaryotes (diazotrophs). The other reduction pathways are assimilatory nitrate reduction and dissimilatory nitrate reduction both for conversion to ammonia, and denitrification. Denitrification is a respiration in which nitrate or nitrite is reduced as a terminal electron acceptor under low oxygen or anoxic conditions, producing gaseous nitrogen compounds (N2, NO and N2O) to the atmosphere. The two oxidation pathways are nitrification and anaerobic ammonium oxidation (anammox). Nitrification is the oxidation of ammonia (NH3) with oxygen into nitrite followed by the oxidation of nitrite into nitrate. The first step is performed by ammonia-oxidizing microorganisms (e.g., Nitrosomonas and Nitrosococcus) and the second step by nitrite-oxidizing microorganisms (e.g., Nitrobacter). Anammox is a biochemical process of oxidizing ammonium (NH4+) into dinitrogen gas (N2) using nitrite as an electron acceptor. It occurs in the anammoxosome, a membrane bound compartment inside the cytoplasm, of anammox bacteria (e.g., Planctomycetes).

## Reactions
* Ammonia => L-Glutamine. ATP + L-Glutamate + Ammonia <=> ADP + Orthophosphate + L-Glutamine (R00253, EC 6.3.1.2). Catalysed by glutamine synthetase: HPCU_02790.
* L-Glutamate <=> Ammonia. L-Glutamate + NADP+ + H2O <=> 2-Oxoglutarate + Ammonia + NADPH + H+ (R00248, EC 1.4.1.4). Catalysed by glutamate dehydrogenase (NADP+): HPCU_05445.
* CO2 => HCO3-. HCO3- + H+ <=> CO2 + H2O (R10092, EC 4.2.1.1). Catalysed by carbonic anhydrase: HPCU_00020; carbonic anhydrase: Alpha-carbonic anhydrase (HPCU_06050).
* 2-Nitropropane => Nitrite. Ethylnitronate + Oxygen + Reduced FMN <=> Acetaldehyde + Nitrite + FMN + H2O (R00025, EC 1.13.12.16). Catalysed by nitronate monooxygenase: HPCU_04110.
* Formamide => Ammonia + Formate. Formamide + H2O <=> Formate + Ammonia (R00524, EC 3.5.1.49). Catalysed by formamidase: amiF (HPCU_06295).
